One subsystem of AGORA2 Pseudomonas putida ND6, a genome-scale metabolic model of Pseudomonas putida ND6, version 2.01: 5 reactions and 15 genes.
Reactions are grouped by the subsystem they have in other AGORA2 strains.

1. Aminobutyraldehyde Dehydrogenase, EC 1.2.1.-, 1.2.1.19, 1.2.1.3
   4-Aminobutanal + H2O + NAD+ -> 4-Aminobutanoate + 2 H+ + NADH  (cytoplasm)
   Genes: YSA_RS15990 or YSA_RS01475 or YSA_RS12385 or YSA_RS16915 or YSA_RS24350 or YSA_RS24560 or YSA_RS24880 or YSA_RS28960 or YSA_RS11535 or YSA_RS07360 or YSA_RS02250
   Rhea 19108; KEGG R02549; MetaNetX MNXR95191

2. 4-Aminobutyraldehyde:nad[c]+ oxidoreductase, EC 1.2.1.3
   4-Aminobutanal + H2O + NADP+ <-> 4-Aminobutanoate + 2 H+ + NADPH  (cytoplasm)
   Genes: YSA_RS24350 or YSA_RS24560 or YSA_RS24880 or YSA_RS28960 or YSA_RS11535 or YSA_RS15990 or YSA_RS01475 or YSA_RS12385 or YSA_RS16915
   MetaNetX MNXR14923

3. Aspartate 1-Decarboxylase, EC 4.1.1.11, 4.1.1.15
   L-aspartate + H+ -> beta-alanine + CO2  (cytoplasm)
   Rhea 19500; KEGG R00489; MetaNetX MNXR96077

4. B-alanine-pyruvate aminotransferase, EC 2.6.1.18
   beta-alanine + Pyruvate <-> L-alanine + 3-oxopropanoate  (cytoplasm)
   Genes: YSA_RS11875 or YSA_RS04035 or YSA_RS16255 or YSA_RS01480
   MetaNetX MNXR738

5. Beta-Aminopropion Aldehyde:NAD+ Oxidoreductase
   beta-Aminopropion aldehyde + H2O + NAD+ -> beta-alanine + 2 H+ + NADH  (cytoplasm)
   Genes: YSA_RS16915 or YSA_RS12385 or YSA_RS01475 or YSA_RS15990 or YSA_RS11535 or YSA_RS24880 or YSA_RS28960 or YSA_RS24560 or YSA_RS24350
   MetaNetX MNXR95891

Subsystem: Beta-alanine metabolism